One subsystem of SRR9206014.asm1 (Gibbons-Lab/2021_microbiome_course_data), a genome-scale metabolic model of an organism or community that the file does not name: 4 reactions and 2 genes.
The model file names no subsystems; reactions are grouped by the subsystem or pathway that their identifiers have in BiGG, VMH, KEGG or MetaCyc, so a group may be only a fragment of its pathway.

reaction | equation | compartment | EC | gene rule | PMID
Cadmium  Cd2  transport out via proton antiport  cytosolexternal | Cadmium [cytosol] + H+ [periplasm] → Cadmium [extracellular space] + H+ [cytosol] | several | - | k141_42_477 and k141_42_478 | -
Cadmium  Cd2  transport out via proton antiport  periplasmexternal | Cadmium [periplasm] + H+ [periplasm] → Cadmium [extracellular space] + H+ [cytosol] | several | - | k141_42_477 and k141_42_478 | -
Zinc  Zn2  transport out via proton antiport  cytosolexternal | H+ [periplasm] + Zinc [cytosol] → H+ [cytosol] + Zinc [extracellular space] | several | - | k141_42_477 and k141_42_478 | -
Zinc  Zn2  transport out via proton antiport  periplasmexternal | H+ [periplasm] + Zinc [periplasm] → H+ [cytosol] + Zinc [extracellular space] | several | - | k141_42_477 and k141_42_478 | -

Subsystem: Heavy Metal Tolerance